MetaCyc:L-homoserine biosynthesis in an organism or community that the file does not name
Subsystem of Model Exported from COBRA Toolbox (emilpaulitz/PCM), a genome-scale metabolic model of an organism or community that the file does not name. It holds 6 reactions and 4 genes.

reaction | equation | compartment | EC | gene rule | PMID
R00480_EXP_1: ATP:L-aspartate 4-phosphotransferase | Adenosine 5-triphosphate + Aspartate + 69.1767 prot_G00330 => Adenosine 5-diphosphate + Aspartyl-4-phosphate | chloroplast | 2.7.2.4 | ATBla_1_1G37930 | -
R02291_REV: L-Aspartate-4-semialdehyde:NADP+ oxidoreductase (phosphorylating) (reversible) | NADPH + H+, proton + Aspartyl-4-phosphate + 0.44804 prot_standard => NADP+ + Orthophosphate + Aspartate 4-semialdehyde | chloroplast | 1.2.1.11 | - | -
R02291: L-Aspartate-4-semialdehyde:NADP+ oxidoreductase (phosphorylating) | NADP+ + Orthophosphate + Aspartate 4-semialdehyde + 0.44804 prot_standard => NADPH + H+, proton + Aspartyl-4-phosphate | chloroplast | 1.2.1.11 | - | -
R00480_EXP_2: ATP:L-aspartate 4-phosphotransferase | Adenosine 5-triphosphate + Aspartate + 42.631 prot_G00746 => Adenosine 5-diphosphate + Aspartyl-4-phosphate | chloroplast | 2.7.2.4 | ATBla_1_3G11080 | -
R00480_EXP_3: ATP:L-aspartate 4-phosphotransferase | Adenosine 5-triphosphate + Aspartate + 69.8682 prot_G01181 => Adenosine 5-diphosphate + Aspartyl-4-phosphate | chloroplast | 2.7.2.4 | ATBla_1_4G26780 | -
R00480_EXP_4: ATP:L-aspartate 4-phosphotransferase | Adenosine 5-triphosphate + Aspartate + 43.3834 prot_G01400 => Adenosine 5-diphosphate + Aspartyl-4-phosphate | chloroplast | 2.7.2.4 | ATBla_1_5G21210 | -

Genes: ATBla_1_1G37930, ATBla_1_3G11080, ATBla_1_4G26780, ATBla_1_5G21210